Path2Models BMID000000140784: Glutathione metabolism
Organism: Bacillus clausii (strain KSM-K16)
16 reactions and 14 genes.
The model assigns no subsystems; reactions are grouped by the KEGG pathway of their KEGG reaction, so a group may be only a fragment of its pathway. Arrows are two-way because the pipeline did not curate directions.

1. 6-phospho-D-gluconate:NADP+ 2-oxidoreductase (decarboxylating), EC 1.1.1.-, 1.1.1.44
   CO(2) + D-ribulose 5-phosphate(2-) + NADPH <=> 6-phosphonatooxy-D-gluconate + NADP(+)  (intracellular)
   Genes: ABC1926 or MetaCyc_GHMP_1994_MONOMER

2. D-glucose-6-phosphate:NADP+ 1-oxidoreductase, EC 1.1.1.49
   H(+) + 6-O-phosphono-D-glucono-1,5-lactone + NADPH <=> NADP(+) + beta-D-glucose 6-phosphate(2-)  (intracellular)
   Genes: ABC1924 or MetaCyc_GHMP_1992_MONOMER

3. Isocitrate:NADP+ oxidoreductase (decarboxylating), EC 1.1.1.42
   CO(2) + 2-oxoglutarate + NADPH <=> NADP(+) + isocitrate(3-)  (intracellular)
   Genes: ABC2714

4. glutathione:NADP+ oxidoreductase, EC 1.6.4.2, 1.8.1.7
   H(+) + glutathione disulfide(2-) + NADPH <=> NADP(+) + 2 glutathione  (intracellular)
   Genes: MetaCyc_GHMP_2485_MONOMER

5. glutathione:hydrogen-peroxide oxidoreductase, EC 1.11.1.9
   hydrogen peroxide + 2 glutathione <=> glutathione disulfide(2-) + 2 H2O  (intracellular)
   Genes: ABC1266 or MetaCyc_GHMP_1312_MONOMER

6. glutathione:lipid-hydroperoxide oxidoreductase, EC 1.11.1.12
   lipid + glutathione disulfide(2-) + 2 H2O <=> alkyl hydroperoxide + 2 glutathione  (intracellular)
   Genes: MetaCyc_GHMP_1312_MONOMER

7. glutathione gamma-glutamylaminopeptidase, EC 2.3.2.2, 3.4.11.4, 3.4.19.13
   H2O + glutathione <=> L-cysteinylglycine + L-glutamate  (intracellular)
   Genes: ABC1262

8. glutathione:L-amino-acid 5-glutamyltransferase, EC 2.3.2.2
   H(+) + an L-amino acid + glutathione <=> 5-L-glutamyl amino acid + L-cysteinylglycine  (intracellular)
   Genes: ABC1262 or MetaCyc_GHMP_1308_MONOMER

9. (5-L-Glutamyl)-L-amino-acid 5-glutamyltransferase (cyclizing), EC 2.3.2.4
   H(+) + an L-amino acid + 5-oxo-L-prolinate <=> 5-L-glutamyl amino acid  (intracellular)

10. L-cysteinylglycine dipeptidase, EC 3.4.11.1, 3.4.11.2, 3.4.11.23, 3.4.13.-, 3.4.13.18, 3.4.13.3
   H2O + L-cysteinylglycine <=> glycine + L-cysteine zwitterion  (intracellular)
   Genes: ABC2920 or MetaCyc_GHMP_3002_MONOMER

11. R04951, EC 3.4.11.1, 3.4.11.2, 3.4.11.23, 3.4.13.-
   H2O + R-S-Cysteinylglycine <=> S-alkyl-L-cysteine + glycine  (intracellular)
   Genes: ABC2920

12. (5-Glutamyl)-peptide:amino-acid 5-glutamyltransferase, EC 2.3.2.2
   H2O + R-S-Glutathione <=> H(+) + R-S-Cysteinylglycine + L-glutamate  (intracellular)
   Genes: ABC1262

13. 5-oxo-L-proline amidohydrolase (ATP-hydrolysing), EC 3.5.2.9
   2 H2O + ATP + 5-oxo-L-prolinate <=> H(+) + ADP + L-glutamate + phosphate  (intracellular)

14. S-adenosylmethioninamine:spermidine 3-aminopropyltransferase, EC 2.5.1.16, 2.5.1.22
   H(+) + 5'-S-methyl-5'-thioadenosine + spermine(4+) <=> spermidine(3+) + S-adenosylmethioninaminium  (intracellular)
   Genes: ABC3898

15. S-adenosylmethioninamine:putrescine 3-aminopropyltransferase, EC 2.5.1.16
   H(+) + spermidine(3+) + 5'-S-methyl-5'-thioadenosine <=> putrescine + S-adenosylmethioninaminium  (intracellular)
   Genes: ABC3898 or MetaCyc_GHMP_3978_MONOMER

16. S-adenosylmethioninamine:cadaverine 3-aminopropyltransferase, EC 2.5.1.16
   H(+) + 5'-S-methyl-5'-thioadenosine + aminopropylcadaverine <=> S-adenosylmethioninaminium + cadaverine  (intracellular)
   Genes: ABC3898

Genes: ABC1926, MetaCyc_GHMP_1994_MONOMER, ABC1924, MetaCyc_GHMP_1992_MONOMER, ABC3898, MetaCyc_GHMP_3978_MONOMER, ABC1262, ABC1266, MetaCyc_GHMP_1312_MONOMER, ABC2714, MetaCyc_GHMP_1308_MONOMER, ABC2920, MetaCyc_GHMP_3002_MONOMER, MetaCyc_GHMP_2485_MONOMER